Organism: Homo sapiens
Category: Metabolic

Description:
A triglyceride (TG, triacylglycerol, TAG, or triacylglyceride) is an ester derived from glycerol and three fatty acids. Triglycerides are the main constituents of body fat in humans and other animals, as well as vegetable fat. They are also present in the blood to enable the bidirectional transference of adipose fat and blood glucose from the liver, and are a major component of human skin oils. (Wikipedia) De novo biosynthesis of triglycerides is also known as the phosphatidic acid pathway, and it is mainly associated with the liver and adipose tissue. All membrane-localized enzymes are coloured dark green in the image. First, dihydroxyacetone phosphate (or glycerone phosphate) from glycolysis is used by the cytosolic enzyme glycerol-3-phosphate dehydrogenase [NAD(+)] to synthesize sn-glycerol 3-phosphate. Second, the mitochondrial outer membrane enzyme glycerol-3-phosphate acyltransferase esterifies an acyl-group to the sn-1 position of sn-glycerol 3-phosphate to form 1-acyl-sn-glycerol 3-phosphate (lysophosphatidic acid or LPA). The next three steps are localized to the endoplasmic reticulum membrane. The enzyme 1-acyl-sn-glycerol-3-phosphate acyltransferase converts LPA into phosphatidic acid (1,2-diacyl-sn-glycerol 3-phosphate) by esterifying an acyl-group to the sn-2 position of the glycerol backbone. Next, magnesium-dependent phosphatidate phosphatase catalyzes the conversion of phosphatidic acid into diacylglycerol. Last, the enzyme diacylglycerol O-acyltransferase synthesizes triacylglycerol from diacylglycerol and a fatty acyl-CoA.

Steps:
1. NADH + Dihydroxyacetone phosphate + Hydrogen Ion => NAD + Glycerol 3-phosphate; catalyst: Glycerol-3-phosphate dehydrogenase [NAD(+)], cytoplasmic (GPD1)
2. Heneicosanoyl-CoA + Glycerol 3-phosphate => Coenzyme A + LPA(21:0/0:0); catalyst: Glycerol-3-phosphate acyltransferase 1, mitochondrial (GPAM)
3. Anteisotridecanoyl-CoA + LPA(21:0/0:0) => Coenzyme A + PA(21:0/a-13:0); catalyst: 1-acyl-sn-glycerol-3-phosphate acyltransferase alpha (AGPAT1)
4. Water + PA(21:0/a-13:0) => DG(21:0/a-13:0/0:0) + Phosphate; catalyst: Phosphatidate phosphatase LPIN1 (LPIN1)
5. DG(21:0/a-13:0/0:0) + Tetradecanoyl-CoA => TG(21:0/a-13:0/14:0) + Coenzyme A; catalyst: Diacylglycerol O-acyltransferase 1 (DGAT1)

Linked pathways:
Glycolysis via Dihydroxyacetone phosphate

Proteins:
Glycerol-3-phosphate acyltransferase 1, mitochondrial (GPAM, Q9HCL2); Glycerol-3-phosphate dehydrogenase [NAD(+)], cytoplasmic (GPD1, P21695); 1-acyl-sn-glycerol-3-phosphate acyltransferase alpha (AGPAT1, Q99943); Diacylglycerol O-acyltransferase 1 (DGAT1, O75907); Phosphatidate phosphatase LPIN1 (LPIN1, Q14693)

Metabolites:
Anteisotridecanoyl-CoA; Coenzyme A; DG(21:0/a-13:0/0:0); Dihydroxyacetone phosphate; Glycerol 3-phosphate; Heneicosanoyl-CoA; Hydrogen Ion; LPA(21:0/0:0); NAD; NADH; PA(21:0/a-13:0); Phosphate; TG(21:0/a-13:0/14:0); Tetradecanoyl-CoA; Water

References:
PMID 18238778, PMID 21873652, PMID 16214399, PMID 8944226, PMID 24549054, PMID 7772607, PMID 14702039, PMID 17974005

Pathway: De Novo Triacylglycerol Biosynthesis TG(21:0/a-13:0/14:0) (SMP0035521, PW036423)